BO (cumbof/muODE): L-isoleucine biosynthesis V
Organism: an organism or community that the file does not name
6 reactions and 3 genes.

1. Acetate:CoA ligase (AMP-forming) (rxn00175_c0), EC 6.2.1.1
   ATP + CoA + Acetate → H+ + AMP + PPi + Acetyl-CoA  (cytosol)
   Genes: CP012938_1_3805

2. ATP:acetate adenylyltransferase (rxn00226_c0), EC 6.2.1.1
   ATP + Acetate → PPi + Acetyl adenylate  (cytosol)
   Genes: CP012938_1_3805

3. acetyl adenylate:CoA acetyltransferase (rxn00176_c0), EC 6.2.1.1
   CoA + Acetyl adenylate → H+ + AMP + Acetyl-CoA  (cytosol)
   Genes: CP012938_1_3805

4. L-Leucine:2-oxoglutarate aminotransferase (rxn00806_c0), EC 2.6.1.42
   2-Oxoglutarate + L-Leucine ⇌ L-Glutamate + 4MOP  (cytosol)
   Genes: CP012938_1_1104 or CP012938_1_3938

5. L-Valine:2-oxoglutarate aminotransferase (rxn00903_c0), EC 2.6.1.42
   2-Oxoglutarate + L-Valine ⇌ L-Glutamate + 3-Methyl-2-oxobutanoate  (cytosol)
   Genes: CP012938_1_1104 or CP012938_1_3938

6. L-Isoleucine:2-oxoglutarate aminotransferase (rxn01575_c0), EC 2.6.1.42
   2-Oxoglutarate + L-Isoleucine ⇌ L-Glutamate + 3MOP  (cytosol)
   Genes: CP012938_1_1104 or CP012938_1_3938

Genes: CP012938_1_3805, CP012938_1_1104, CP012938_1_3938